One subsystem of Path2Models BMID000000141053, a genome-scale metabolic model of Buchnera aphidicola subsp. Acyrthosiphon pisum (strain TLW03): 9 reactions and 11 genes.
The model assigns no subsystems; reactions are grouped by the KEGG pathway of their KEGG reaction, so a group may be only a fragment of its pathway. Arrows are two-way because the pipeline did not curate directions.

1. 6-phospho-D-gluconate:NADP+ 2-oxidoreductase (decarboxylating), EC 1.1.1.-, 1.1.1.44
   CO(2) + D-ribulose 5-phosphate(2-) + NADPH ⇌ 6-phosphonatooxy-D-gluconate + NADP(+)  (intracellular)
   Genes: CWQ_00560 or MetaCyc_BU107_MONOMER

2. D-glucose-6-phosphate:NADP+ 1-oxidoreductase, EC 1.1.1.49
   H(+) + 6-O-phosphono-D-glucono-1,5-lactone + NADPH ⇌ NADP(+) + beta-D-glucose 6-phosphate(2-)  (intracellular)
   Genes: CWQ_01705 or MetaCyc_BU320_MONOMER

3. S-adenosylmethioninamine:spermidine 3-aminopropyltransferase, EC 2.5.1.16, 2.5.1.22
   H(+) + 5'-S-methyl-5'-thioadenosine + spermine(4+) ⇌ spermidine(3+) + S-adenosylmethioninaminium  (intracellular)
   Genes: CWQ_01125

4. S-adenosylmethioninamine:putrescine 3-aminopropyltransferase, EC 2.5.1.16
   H(+) + spermidine(3+) + 5'-S-methyl-5'-thioadenosine ⇌ putrescine + S-adenosylmethioninaminium  (intracellular)
   Genes: CWQ_01125 or MetaCyc_BU209_MONOMER

5. S-adenosylmethioninamine:cadaverine 3-aminopropyltransferase, EC 2.5.1.16
   H(+) + 5'-S-methyl-5'-thioadenosine + aminopropylcadaverine ⇌ S-adenosylmethioninaminium + cadaverine  (intracellular)
   Genes: CWQ_01125

6. gamma-L-glutamyl-L-cysteine:glycine ligase (ADP-forming), EC 6.3.2.3
   H(+) + glutathione + ADP + phosphate ⇌ glycine + ATP + L-gamma-glutamyl-L-cysteinate(1-)  (intracellular)
   Genes: CWQ_02910 or MetaCyc_BU547_MONOMER

7. L-glutamate:L-cysteine gamma-ligase (ADP-forming), EC 6.3.2.2
   H(+) + L-gamma-glutamyl-L-cysteinate(1-) + ADP + phosphate ⇌ ATP + L-cysteine zwitterion + L-glutamate  (intracellular)
   Genes: CWQ_02185 or MetaCyc_BU407_MONOMER

8. L-cysteinylglycine dipeptidase, EC 3.4.11.1, 3.4.11.2, 3.4.11.23, 3.4.13.-, 3.4.13.18, 3.4.13.3
   H2O + L-cysteinylglycine ⇌ glycine + L-cysteine zwitterion  (intracellular)
   Genes: CWQ_01975

9. R04951, EC 3.4.11.1, 3.4.11.2, 3.4.11.23, 3.4.13.-
   H2O + R-S-Cysteinylglycine ⇌ S-alkyl-L-cysteine + glycine  (intracellular)
   Genes: CWQ_01975

Genes: CWQ_00560, MetaCyc_BU107_MONOMER, CWQ_01705, MetaCyc_BU320_MONOMER, CWQ_01125, MetaCyc_BU209_MONOMER, CWQ_02910, MetaCyc_BU547_MONOMER, CWQ_02185, MetaCyc_BU407_MONOMER, CWQ_01975

Subsystem: Glutathione metabolism